# Cardiolipin Biosynthesis CL(8:0/12:0/12:0/a-15:0) (SMP0227002)

Organism: Homo sapiens
Category: Metabolite Pathway / Metabolic

## Reactions among these elements
1. Dihydroxyacetone phosphate + NADH => Glycerol 3-phosphate + NAD; catalyst: Glycerol-3-phosphate dehydrogenase [NAD(+)], cytoplasmic (GPD1)
2. Octanoyl-CoA + Glycerol 3-phosphate => Coenzyme A + LysoPA(8:0/0:0); catalyst: Glycerol-3-phosphate acyltransferase (GPAM)
3. LysoPA(8:0/0:0) + Lauroyl-CoA => Coenzyme A + PA(8:0/12:0); catalyst: 1-Acyl-sn-glycerol-3-phosphate acyltransferase epsilon

## Proteins
Glycerol-3-phosphate dehydrogenase [NAD(+)], cytoplasmic (GPD1, P21695); 1-Acyl-sn-glycerol-3-phosphate acyltransferase epsilon (AGPAT5, Q9NUQ2); Phosphatidate cytidylyltransferase 2 (CDS2, O95674); CDP-diacylglycerol--glycerol-3-phosphate 3-phosphatidyltransferase, mitochondrial (PGS1, Q32NB8); Phosphatidylglycerophosphatase and protein-tyrosine phosphatase 1 (PTPMT1, Q8WUK0); Cardiolipin synthase (CRLS1, Q9UJA2); Glycerol-3-phosphate acyltransferase

## Genes in the diagram
GPAM

## Metabolites
Coenzyme A; Cytidine monophosphate; Cytidine triphosphate; Dihydroxyacetone phosphate; Glycerol 3-phosphate; Hydrogen Ion; Lauroyl-CoA; LysoPA(8:0/0:0); NAD; NADH; Octanoyl-CoA; PA(8:0/12:0); PG(16:0/16:0); Phosphate; Pyrophosphate; Water

## Description
Cardiolipin (CL) is an important component of the inner mitochondrial membrane where it constitutes about 20% of the total lipid composition. It is essential for the optimal function of numerous enzymes that are involved in mitochondrial energy metabolism (Wikipedia). Cardiolipin biosynthesis occurs mainly in the mitochondria, but there also exists an alternative synthesis route for CDP-diacylglycerol that takes place in the endoplasmic reticulum. This second route may supplement this pathway. All membrane-localized enzymes are coloured dark green in the image. First, dihydroxyacetone phosphate (or glycerone phosphate) from glycolysis is used by the cytosolic enzyme glycerol-3-phosphate dehydrogenase [NAD(+)] to synthesize sn-glycerol 3-phosphate. Second, the mitochondrial outer membrane enzyme glycerol-3-phosphate acyltransferase esterifies an acyl-group to the sn-1 position of sn-glycerol 3-phosphate to form 1-acyl-sn-glycerol 3-phosphate (lysophosphatidic acid or LPA). Third, the enzyme 1-acyl-sn-glycerol-3-phosphate acyltransferase converts LPA into phosphatidic acid (PA or 1,2-diacyl-sn-glycerol 3-phosphate) by esterifying an acyl-group to the sn-2 position of the glycerol backbone. PA is then transferred to the inner mitochondrial membrane to continue cardiolipin synthesis. Fourth, magnesium-dependent phosphatidate cytidylyltransferase catalyzes the conversion of PA into CDP-diacylglycerol. Fifth, CDP-diacylglycerol--glycerol-3-phosphate 3-phosphatidyltransferase synthesizes phosphatidylglycerophosphate (PGP). Sixth, phosphatidylglycerophosphatase and protein-tyrosine phosphatase dephosphorylates PGP to form phosphatidylglycerol (PG). Last, cardiolipin synthase catalyzes the synthesis of cardiolipin by transferring a phosphatidyl group from a second CDP-diacylglycerol to PG. It requires a divalent metal cation cofactor.

## References
PMID 16678169, PMID 21173190, PMID 22409430, PMID 16460752, PMID 24549054, PMID 7772607, PMID 14702039, PMID 17974005